2702.191 (emmamglass/bacterialvaginosis_interactions): Glyoxylate and dicarboxylate metabolism
Organism: Gardnerella vaginalis
3 reactions and 4 genes.
The model file names no subsystems; reactions are grouped by the subsystem or pathway that their identifiers have in BiGG, VMH, KEGG or MetaCyc, so a group may be only a fragment of its pathway.
Gene identifiers with a prefix, such as gvh:HMPREF9231_0868, appear to be sequence matches in KEGG and can belong to other species.

- 1,2-Ethanediol + NAD <=> NADH + H+ + Glycolaldehyde in the cytosol. 1,2-Ethanediol:Nad+ Oxidoreductase (EC 1.1.1.77), encoded by gvh:HMPREF9231_0868.
- H2O + 10-Formyltetrahydrofolate <=> Formate + H+ + Tetrahydrofolate in the cytosol. Formyltetrahydrofolate Hydrolase (EC 3.5.1.10), encoded by hae:halTADL_3051.
- 2-Phosphoglycolate + H2O => Phosphate + Glycolate in the cytosol. Phosphoglycolate Phosphatase, Glyoxysomal (EC 3.1.3.18), encoded by cgy:CGLY_10085 or gvh:HMPREF9231_0751.

Genes: gvh:HMPREF9231_0868, hae:halTADL_3051, cgy:CGLY_10085, gvh:HMPREF9231_0751